One subsystem of 1122992.3 (emmamglass/bacterialvaginosis_interactions), a genome-scale metabolic model of Hoylesella timonensis 4401737 = DSM 22865 = JCM 15640: 6 reactions and 6 genes.
The model file names no subsystems; reactions are grouped by the subsystem or pathway that their identifiers have in BiGG, VMH, KEGG or MetaCyc, so a group may be only a fragment of its pathway.
Identifiers like pgi:PG_0425 are KEGG genes, often of other species, which seem to stand in for this genome's matching genes.

reaction | equation | compartment | EC | gene rule | PMID
S-FORMYLGLUTATHIONE-HYDROLASE-RXN | S-Formylglutathione + H2O <=> GSH + Formate + H+ | cytosol | 3.1.2.12 | pgi:PG_0425 | -
rxn07849 | Formylmethanofuran + H2O <=> Methanofuran + Formate | cytosol | 1.2.99.5 | afg:AFULGI_00004370 | -
Fructose-Bisphosphate Aldolase, Putative | Glycerone-phosphate + Glyceraldehyde3-phosphate <=> D-fructose-1,6-bisphosphate | cytosol | 4.1.2.13 | peo:AS203_01630 | -
Phosphofructokinase | ATP + D-fructose-6-phosphate <=> ADP + H+ + D-fructose-1,6-bisphosphate | cytosol | 2.7.1.11 | pdt:Prede_2642 | -
Fructose-1,6-Bisphosphatase, Putative / D-Fructose-1,6-Bisphosphate 1-Phosphohydrolase, Putative / Fbpase, Putative | H2O + D-fructose-1,6-bisphosphate <=> Phosphate + D-fructose-6-phosphate | cytosol | 3.1.3.11 | poc:NCTC13071_01588 | -
5,10-methylenetetrahydromethanopterin:glycine hydroxymethyltransferase | H4MPT + L-Serine <=> 5,10-Methylenetetrahydromethanopterin + H2O + Glycine | cytosol | 2.1.2.-, 2.1.2.1 | poc:NCTC13071_01492 | -

Subsystem: Methane metabolism